One subsystem of 480.345 (emmamglass/PATHGENN), a genome-scale metabolic model of Moraxella catarrhalis: 15 reactions and 23 genes.
The model file names no subsystems; reactions are grouped by the subsystem or pathway that their identifiers have in BiGG, VMH, KEGG or MetaCyc, so a group may be only a fragment of its pathway.
Gene identifiers with a prefix, such as mcat:MC25239_00619, appear to be sequence matches in KEGG and can belong to other species.

1. Rxnbwi-19.X, EC 2.7.1.23
   ATP + NAD ⇌ NADP + ADP + H+  (cytosol)
   Genes: mcat:MC25239_00619

2. NAD diphosphatase, EC 3.6.1.22, 3.6.1.9
   H2O + NAD → Nicotinamide ribonucleotide + AMP + 2 H+  (cytosol)
   Genes: mct:MCR_0878 or hco:LOKO_01610 or mcat:MC25239_01746 or rta:Rta_31480

3. Nicotinamide ribonucleotide phosphohydrolase, EC 3.1.3.5
   H2O + Nicotinamide ribonucleotide ⇌ N-Ribosylnicotinamide + Phosphate  (cytosol)
   Genes: hip:CGSHiEE_04680 or csh:Closa_3590 or mct:MCR_0316 or bana:BARAN1_0251

4. ATP:N-ribosylnicotinamide 5'-phosphotransferase, EC 2.7.1.22
   ATP + N-Ribosylnicotinamide ⇌ ADP + H+ + Nicotinamide ribonucleotide  (cytosol)
   Genes: mcat:MC25239_01567

5. Atp:Nicotinamide-Nucleotide Adenylyltransferase, Nucleus, EC 2.7.7.1, 2.7.7.18
   ATP + Nicotinamide ribonucleotide ⇌ NAD + PPi  (cytosol)
   Genes: mcat:MC25239_00197 or gdj:Gdia_1083 or mcat:MC25239_01567 or mcat:MC25239_01575

6. L-Aspartate Oxidase, EC 1.4.3.16
   O2 + L-Aspartate → H2O2 + Iminoaspartate  (cytosol)
   Genes: mcat:MC25239_00807

7. Quinolinate Synthase, EC 2.5.1.72
   Iminoaspartate + Glycerone-phosphate → Quinolinate + 2 H2O + Phosphate + H+  (cytosol)
   Genes: saga:M5M_19155 or mcat:MC25239_00806

8. Methylitaconate delta2-delta3-isomerase, EC 5.3.3.6
   Methylitaconate ⇌ Dimethylmaleic acid  (cytosol)
   Genes: tep:TepRe1_0403

9. Nad(P)(+) Transhydrogenase (B-Specific), EC 1.6.1.1, 1.6.1.2, 1.6.1.3
   NAD + NADPH ⇌ NADH + NADP  (cytosol)
   Genes: mct:MCR_1106

10. Maleamate Amidohydrolase, EC 3.5.1.107
   Maleate + NH3 ⇌ Maleamate + H2O  (cytosol)
   Genes: pdx:Psed_4155

11. Nad(+) Synthase (Glutamine-Hydrolysing), EC 6.3.5.1
   L-Glutamine + Deamido-NAD + H2O + ATP → PPi + AMP + NAD + L-Glutamate + 2 H+  (cytosol)
   Genes: lhk:LHK_01269 or mcat:MC25239_00359

12. Nicotinate Phosphoribosyltransferase, EC 2.4.2.11
   Nicotinate ribonucleotide + PPi ⇌ Niacin + PRPP  (cytosol)
   Genes: mct:MCR_1152 or aaxa:NCTC10138_01451

13. Deamino-NAD+ nucleotidohydrolase, EC 3.6.1.22, 3.6.1.9
   H2O + Deamido-NAD ⇌ AMP + 2 H+ + Nicotinate ribonucleotide  (cytosol)
   Genes: mct:MCR_0878 or hco:LOKO_01610 or mcat:MC25239_01746 or rta:Rta_31480

14. Nicotinate D-ribonucleotide phosphohydrolase, EC 3.1.3.5
   H2O + Nicotinate ribonucleotide → Nicotinate D-ribonucleoside + Phosphate  (cytosol)
   Genes: hip:CGSHiEE_04680 or csh:Closa_3590 or mct:MCR_0316 or bana:BARAN1_0251

15. Atp:Nicotinamide-Nucleotide Adenylyltransferase, Nucleus, EC 2.7.7.1, 2.7.7.18
   ATP + Nicotinate ribonucleotide → PPi + Deamido-NAD  (cytosol)
   Genes: mcat:MC25239_00197 or gdj:Gdia_1083 or mcat:MC25239_01567 or mcat:MC25239_01575

Subsystem: Nicotinate and nicotinamide metabolism